Transport in an organism or community that the file does not name
Subsystem of Ecoli_WT_BlockedRemoved (lasillje/MSC-Thermo), a genome-scale metabolic model of an organism or community that the file does not name. It holds 86 reactions.
The model file names no subsystems; reactions are grouped by the subsystem or pathway that their identifiers have in BiGG, VMH, KEGG or MetaCyc, so a group may be only a fragment of its pathway.

reaction | equation | compartment | EC | gene rule | PMID
ACGApts: N-Acetyl-D-glucosamine transport via PEP:Pyr PTS | N-Acetyl-D-glucosamine [extracellular space] + Phosphoenolpyruvate [cytosol] <=> N-Acetyl-D-glucosamine 6-phosphate [cytosol] + Pyruvate [cytosol] | several | - | - | -
FRUpts: D-fructose transport via PEP:Pyr PTS | D-Fructose [extracellular space] + Phosphoenolpyruvate [cytosol] <=> D-Fructose 1-phosphate [cytosol] + Pyruvate [cytosol] | several | - | - | -
GALTpts: Galactitol transport via PEP:Pyr PTS | Galactitol [extracellular space] + Phosphoenolpyruvate [cytosol] <=> Galactitol 1-phosphate [cytosol] + Pyruvate [cytosol] | several | - | - | -
GAMpts: D-glucosamine transport via PEP:Pyr PTS | D-Glucosamine [extracellular space] + Phosphoenolpyruvate [cytosol] + 0.109196 H+ [extracellular space] + charge [extracellular space] <=> D-Glucosamine 6-phosphate [cytosol] + Pyruvate [cytosol] + 0.64965 H+ [cytosol] + charge [cytosol] | several | - | - | -
ALAabc: L-alanine transport via ABC system | ala-L [extracellular space] + 2 ATP C10H12N5O13P3 [cytosol] + 2 H2O [cytosol] + 3 H+ [extracellular space] + 3 charge [extracellular space] <=> ala-L [cytosol] + 2 ADP C10H12N5O10P2 [cytosol] + 2 Phosphate [cytosol] + 5 H+ [cytosol] + 3 charge [cytosol] | several | - | - | -
ALARi | ala-L [extracellular space] <=> ala-L [cytosol] | several | - | - | -
ASPabc: L-aspartate transport via ABC system | asp-L [extracellular space] + 2 ATP C10H12N5O13P3 [cytosol] + 2 H2O [cytosol] + 4 H+ [cytosol] + 7 charge [cytosol] <=> asp-L [cytosol] + 2 ADP C10H12N5O10P2 [cytosol] + 2 Phosphate [cytosol] + 6 H+ [extracellular space] + 7 charge [extracellular space] | several | 3.6.3.21 | - | -
Cex | charge [cytosol] <=> charge [extracellular space] | several | - | - | -
CHLabc: Choline transport via ABC system | Choline C5H14NO [extracellular space] + 2 ATP C10H12N5O13P3 [cytosol] + 2 H2O [cytosol] + 2 H+ [cytosol] + 3 charge [cytosol] <=> Choline C5H14NO [cytosol] + 2 ADP C10H12N5O10P2 [cytosol] + 2 Phosphate [cytosol] + 4 H+ [extracellular space] + 3 charge [extracellular space] | several | - | - | -
CYSabc: L-cysteine transport via ABC system | cys-L [extracellular space] + 2 ATP C10H12N5O13P3 [cytosol] + 2 H2O [cytosol] + 4.86588 H+ [cytosol] + 7 charge [cytosol] <=> cys-L [cytosol] + 2 ADP C10H12N5O10P2 [cytosol] + 2 Phosphate [cytosol] + 7 H+ [extracellular space] + 7 charge [extracellular space] | several | 3.6.3.21 | - | -
GALabc: D-galactose transport via ABC system | D-Galactose [extracellular space] + 2 ATP C10H12N5O13P3 [cytosol] + 2 H2O [cytosol] + 2 charge [cytosol] <=> D-Galactose [cytosol] + 2 ADP C10H12N5O10P2 [cytosol] + 2 Phosphate [cytosol] + 2 H+ [extracellular space] + 2 charge [extracellular space] | several | 3.6.3.17 | - | -
GLUabc: L-glutamate transport via ABC system | glu-L [extracellular space] + 2 ATP C10H12N5O13P3 [cytosol] + 2 H2O [cytosol] + 2 H+ [extracellular space] + charge [extracellular space] <=> glu-L [cytosol] + 2 ADP C10H12N5O10P2 [cytosol] + 2 Phosphate [cytosol] + 4 H+ [cytosol] + charge [cytosol] | several | 3.6.3.21 | - | -
GLYBabc: Glycine betaine transport via ABC system | Glycine betaine [extracellular space] + 2 ATP C10H12N5O13P3 [cytosol] + 2 H2O [cytosol] + charge [cytosol] <=> Glycine betaine [cytosol] + 2 ADP C10H12N5O10P2 [cytosol] + 2 Phosphate [cytosol] + H+ [cytosol] + H+ [extracellular space] + charge [extracellular space] | several | - | - | -
GLYC3Pabc: Sn-Glycerol 3-phosphate transport via ABC system | Glycerol 3-phosphate [extracellular space] + 2 ATP C10H12N5O13P3 [cytosol] + 2 H2O [cytosol] + 3 H+ [extracellular space] + charge [extracellular space] <=> Glycerol 3-phosphate [cytosol] + 2 ADP C10H12N5O10P2 [cytosol] + 2 Phosphate [cytosol] + 5 H+ [cytosol] + charge [cytosol] | several | 3.6.3.20 | - | -
HISabc: L-histidine transport via ABC system | his-L [extracellular space] + 2 ATP C10H12N5O13P3 [cytosol] + 2 H2O [cytosol] + 0.815611 H+ [extracellular space] + charge [extracellular space] <=> his-L [cytosol] + 2 ADP C10H12N5O10P2 [cytosol] + 2 Phosphate [cytosol] + 3 H+ [cytosol] + charge [cytosol] | several | 3.6.3.21 | - | -
ILEabc: L-isoleucine transport via ABC system | ile-L [extracellular space] + 2 ATP C10H12N5O13P3 [cytosol] + 2 H2O [cytosol] + H+ [cytosol] + 3 charge [cytosol] <=> ile-L [cytosol] + 2 ADP C10H12N5O10P2 [cytosol] + 2 Phosphate [cytosol] + 3 H+ [extracellular space] + 3 charge [extracellular space] | several | - | - | -
Kabc: Potassium ABC transporter | Potassium [extracellular space] + 2 ATP C10H12N5O13P3 [cytosol] + 2 H2O [cytosol] + charge [extracellular space] <=> Potassium [cytosol] + 2 ADP C10H12N5O10P2 [cytosol] + 2 Phosphate [cytosol] + 2 H+ [cytosol] + charge [cytosol] | several | 3.6.3.10, 3.6.3.12 | - | -
LEUabc: L-leucine transport via ABC system | leu-L [extracellular space] + 2 ATP C10H12N5O13P3 [cytosol] + 2 H2O [cytosol] + H+ [cytosol] + 3 charge [cytosol] <=> leu-L [cytosol] + 2 ADP C10H12N5O10P2 [cytosol] + 2 Phosphate [cytosol] + 3 H+ [extracellular space] + 3 charge [extracellular space] | several | - | - | -
MALTabc: Maltose transport via ABC system | Maltose C12H22O11 [extracellular space] + 2 ATP C10H12N5O13P3 [cytosol] + 2 H2O [cytosol] + 2 charge [cytosol] <=> Maltose C12H22O11 [cytosol] + 2 ADP C10H12N5O10P2 [cytosol] + 2 Phosphate [cytosol] + 2 H+ [extracellular space] + 2 charge [extracellular space] | several | 3.6.3.19 | - | -
MALTHXabc: Maltohexaose transport via ABC system | Maltohexaose [extracellular space] + 2 ATP C10H12N5O13P3 [cytosol] + 2 H2O [cytosol] + 2 charge [cytosol] <=> Maltohexaose [cytosol] + 2 ADP C10H12N5O10P2 [cytosol] + 2 Phosphate [cytosol] + 2 H+ [extracellular space] + 2 charge [extracellular space] | several | - | - | -
MALTTRabc: Maltotriose transport via ABC system | Maltotriose C18H32O16 [extracellular space] + 2 ATP C10H12N5O13P3 [cytosol] + 2 H2O [cytosol] + 2 charge [cytosol] <=> Maltotriose C18H32O16 [cytosol] + 2 ADP C10H12N5O10P2 [cytosol] + 2 Phosphate [cytosol] + 2 H+ [extracellular space] + 2 charge [extracellular space] | several | 3.6.3 | - | -
METabc: L-methionine transport via ABC system | met-L [extracellular space] + 2 ATP C10H12N5O13P3 [cytosol] + 2 H2O [cytosol] + charge [cytosol] <=> met-L [cytosol] + 2 ADP C10H12N5O10P2 [cytosol] + 2 Phosphate [cytosol] + H+ [cytosol] + H+ [extracellular space] + charge [extracellular space] | several | - | - | -
PIabc: Phosphate transport via ABC system | Phosphate [extracellular space] + 2 ATP C10H12N5O13P3 [cytosol] + 2 H2O [cytosol] + 3 charge [cytosol] <=> 3 Phosphate [cytosol] + 2 ADP C10H12N5O10P2 [cytosol] + H+ [cytosol] + 1.11212 H+ [extracellular space] + 3 charge [extracellular space] | several | 3.6.3.27 | - | -
PROabc: L-proline transport via ABC system | pro-L [extracellular space] + 2 ATP C10H12N5O13P3 [cytosol] + 2 H2O [cytosol] + H+ [extracellular space] + charge [extracellular space] <=> pro-L [cytosol] + 2 ADP C10H12N5O10P2 [cytosol] + 2 Phosphate [cytosol] + 3 H+ [cytosol] + charge [cytosol] | several | - | - | -
PTRCabc: Putrescine transport via ABC system | Putrescine [extracellular space] + 2 ATP C10H12N5O13P3 [cytosol] + 2 H2O [cytosol] + 2 H+ [cytosol] + 2 charge [cytosol] <=> Putrescine [cytosol] + 2 ADP C10H12N5O10P2 [cytosol] + 2 Phosphate [cytosol] + 4 H+ [extracellular space] + 2 charge [extracellular space] | several | 3.6.3.31 | - | -
SPMDabc: Spermidine transport via ABC system | Spermidine [extracellular space] + 2 ATP C10H12N5O13P3 [cytosol] + 2 H2O [cytosol] + charge [extracellular space] <=> Spermidine [cytosol] + 2 ADP C10H12N5O10P2 [cytosol] + 2 Phosphate [cytosol] + 0.132933 H+ [cytosol] + 2 H+ [extracellular space] + charge [cytosol] | several | 3.6.3.31 | - | -
SULabc: Sulfate transport via ABC system | Sulfate [extracellular space] + 2 ATP C10H12N5O13P3 [cytosol] + 2 H2O [cytosol] + 2 charge [cytosol] <=> Sulfate [cytosol] + 2 ADP C10H12N5O10P2 [cytosol] + 2 Phosphate [cytosol] + 2 H+ [cytosol] + 2 charge [extracellular space] | several | 3.6.3.25 | - | -
THMDt2: Thymidine transport in via proton symport | Thymidine C10H14N2O5 [extracellular space] + 0.179223 H+ [cytosol] + charge [cytosol] <=> Thymidine C10H14N2O5 [cytosol] + 0.46504 H+ [extracellular space] + charge [extracellular space] | several | - | - | -
VALabc: L-valine transport via ABC system | val-L [extracellular space] + 2 ATP C10H12N5O13P3 [cytosol] + 2 H2O [cytosol] + charge [cytosol] <=> val-L [cytosol] + 2 ADP C10H12N5O10P2 [cytosol] + 2 Phosphate [cytosol] + H+ [cytosol] + H+ [extracellular space] + charge [extracellular space] | several | - | - | -
HBZt3 | 4-Hydroxybenzoate [cytosol] + H+ [extracellular space] + 2 charge [extracellular space] <=> 4-Hydroxybenzoate [extracellular space] + H+ [cytosol] + 2 charge [cytosol] | several | - | - | -
IPMex | 3-Carboxy-3-hydroxy-4-methylpentanoate [cytosol] + 2 charge [extracellular space] <=> 3-Carboxy-3-hydroxy-4-methylpentanoate [extracellular space] + 2 charge [cytosol] | several | - | - | -
OROTex | Orotate C5H3N2O4 [cytosol] + charge [extracellular space] <=> Orotate C5H3N2O4 [extracellular space] + charge [cytosol] | several | - | - | -
DCTA | Orotate C5H3N2O4 [extracellular space] + H+ [extracellular space] => Orotate C5H3N2O4 [cytosol] + H+ [cytosol] | several | - | - | -
VALt2r: L valine reversible transport via proton symport | val-L [extracellular space] <=> val-L [cytosol] | several | - | - | -
LEUt2r: L leucine reversible transport via proton symport | leu-L [extracellular space] <=> leu-L [cytosol] | several | - | - | -
ILEt2r: L isoleucine reversible transport via proton symport | ile-L [extracellular space] <=> ile-L [cytosol] | several | - | - | -
HISt2r: L histidine reversible transport via proton symport | his-L [extracellular space] <=> his-L [cytosol] + 0.184389 H+ [extracellular space] | several | - | - | -
GLYC3Pt6: Glycerol-3-phosphate : phosphate antiporter | Glycerol 3-phosphate [extracellular space] + Phosphate [cytosol] + 0.112124 H+ [extracellular space] <=> Glycerol 3-phosphate [cytosol] + Phosphate [extracellular space] | several | - | - | -
GLYBt2r: Glycine betaine transport via proton symport, reversible | Glycine betaine [extracellular space] <=> Glycine betaine [cytosol] | several | - | - | -
GLUt2r: L glutamate transport via proton symport  reversible | glu-L [extracellular space] + H+ [extracellular space] <=> glu-L [cytosol] + H+ [cytosol] | several | - | - | -
GLUt4: Na+/glutamate symport | glu-L [extracellular space] + Sodium [extracellular space] <=> glu-L [cytosol] + Sodium [cytosol] + 0.113148 H+ [extracellular space] | several | - | - | -
GALt2: D galactose transport in via proton symport | D-Galactose [extracellular space] <=> D-Galactose [cytosol] | several | - | - | -
GLCpts: D-glucose transport via PEP:Pyr PTS | glc-D [extracellular space] + Phosphoenolpyruvate [cytosol] <=> D-Glucose 6-phosphate [cytosol] + Pyruvate [cytosol] | several | - | - | -
G6Pt62 | D-Glucose 6-phosphate [extracellular space] + Phosphate [cytosol] + 0.112124 H+ [extracellular space] <=> D-Glucose 6-phosphate [cytosol] + Phosphate [extracellular space] | several | - | - | -
MANpts: D-mannose transport via PEP:Pyr PTS | D-Mannose [extracellular space] + Phosphoenolpyruvate [cytosol] <=> D-Mannose 6-phosphate [cytosol] + Pyruvate [cytosol] | several | - | - | -
MAN6Pt62 | D-Mannose 6-phosphate [extracellular space] + Phosphate [cytosol] + 0.112124 H+ [extracellular space] <=> D-Mannose 6-phosphate [cytosol] + Phosphate [extracellular space] | several | - | - | -
MNLpts: Mannitol transport via PEP:Pyr PTS | D-Mannitol [extracellular space] + Phosphoenolpyruvate [cytosol] <=> D-Mannitol 1-phosphate [cytosol] + Pyruvate [cytosol] | several | - | - | -
SUCpts: Sucrose transport via PEP:Pyr PTS | Sucrose C12H22O11 [extracellular space] + Phosphoenolpyruvate [cytosol] <=> Pyruvate [cytosol] + Sucrose 6-phosphate [cytosol] | several | - | - | -
TREpts: Trehalose transport via PEP:Pyr PTS | Trehalose [extracellular space] + Phosphoenolpyruvate [cytosol] <=> Pyruvate [cytosol] + Alpha,alpha'-Trehalose 6-phosphate [cytosol] | several | 2.7.1.69 | - | -
ADNt2: Adenosine transport in via proton symport | Adenosine [extracellular space] <=> Adenosine [cytosol] | several | - | - | -
ARBabc: L-arabinose transport via ABC system | arab-L [extracellular space] + 2 ATP C10H12N5O13P3 [cytosol] + 2 H2O [cytosol] <=> arab-L [cytosol] + 2 ADP C10H12N5O10P2 [cytosol] + 2 Phosphate [cytosol] + 2 H+ [cytosol] | several | 3.6.3.17 | - | -
ARBt2r: L-arabinose transport via proton symport | arab-L [extracellular space] <=> arab-L [cytosol] | several | - | - | -
ASNt2r: L asparagine reversible transport via proton symport | asn-L [extracellular space] <=> asn-L [cytosol] | several | - | - | -
CSNt2: Cytosine transport in via proton symport | Cytosine [extracellular space] <=> Cytosine [cytosol] | several | - | - | -
CYTDt2: Cytidine transport in via proton symport | Cytidine [extracellular space] <=> Cytidine [cytosol] | several | - | - | -
DALAt2r: D-alanine transport via proton symport | ala-D [extracellular space] <=> ala-D [cytosol] | several | - | - | -
DHAt: Dihydroxyacetone transport via facilitated diffusion | Dihydroxyacetone [extracellular space] <=> Dihydroxyacetone [cytosol] | several | - | - | -
D-LACt2 | lac-D [extracellular space] + H+ [extracellular space] <=> lac-D [cytosol] + H+ [cytosol] | several | - | - | -
FUMt22 | Fumarate [extracellular space] + 2 H+ [extracellular space] <=> Fumarate [cytosol] + 2 H+ [cytosol] | several | - | - | -
GALCTNt2r: D-galactonate transport via proton symport, reversible | galctn-D [extracellular space] + H+ [extracellular space] <=> galctn-D [cytosol] + H+ [cytosol] | several | - | - | -
GALURt2r: D-galacturonate transport via proton symport, reversible | D-Galacturonate [extracellular space] + H+ [extracellular space] <=> D-Galacturonate [cytosol] + H+ [cytosol] | several | - | - | -
GLCNt2r: D-gluconate transport via proton symport, reversible | D-Gluconate [extracellular space] + H+ [extracellular space] <=> D-Gluconate [cytosol] + H+ [cytosol] | several | - | - | -
GLCURt2r: D-glucuronate transport via proton symport, reversible | D-Glucuronate [extracellular space] + H+ [extracellular space] <=> D-Glucuronate [cytosol] + H+ [cytosol] | several | - | - | -
GLNabc: L-glutamine transport via ABC system | gln-L [extracellular space] + 2 ATP C10H12N5O13P3 [cytosol] + 2 H2O [cytosol] <=> gln-L [cytosol] + 2 ADP C10H12N5O10P2 [cytosol] + 2 Phosphate [cytosol] + 2 H+ [cytosol] | several | 3.6.3.21 | - | -
HDCAt2: Hexadecanoate transport via proton symport | Hexadecanoate (n-C16:0) [extracellular space] + H+ [extracellular space] <=> Hexadecanoate (n-C16:0) [cytosol] + H+ [cytosol] | several | - | - | -
INSt2: Inosine transport in via proton symport | Inosine [extracellular space] <=> Inosine [cytosol] | several | - | - | -
L-LACt2r | lac-L [extracellular space] + H+ [extracellular space] <=> lac-L [cytosol] + H+ [cytosol] | several | - | - | -
MALt22 | mal-L [extracellular space] + 2 H+ [extracellular space] <=> mal-L [cytosol] + 2 H+ [cytosol] | several | - | - | -
NAt31 | 2 Sodium [cytosol] + 2.2263 H+ [extracellular space] <=> 2 Sodium [extracellular space] + 2 H+ [cytosol] | several | - | - | -
NH3t | Ammonia [extracellular space] + 0.892057 H+ [cytosol] <=> Ammonia [cytosol] + H+ [extracellular space] | several | - | - | -
OCDCAt2: Octadecanoate transport via proton symport | Octadecanoate (n-C18:0) [extracellular space] + H+ [extracellular space] <=> Octadecanoate (n-C18:0) [cytosol] + H+ [cytosol] | several | - | - | -
PHEt2r: L phenylalanine reversible transport via proton symport | phe-L [extracellular space] <=> phe-L [cytosol] | several | - | - | -
RIBabc: D-ribose transport via ABC system | rib-D [extracellular space] + 2 ATP C10H12N5O13P3 [cytosol] + 2 H2O [cytosol] <=> rib-D [cytosol] + 2 ADP C10H12N5O10P2 [cytosol] + 2 Phosphate [cytosol] + 2 H+ [cytosol] | several | 3.6.3.17 | - | -
SERt2r: L serine reversible transport via proton symport | ser-L [extracellular space] <=> ser-L [cytosol] + 0.168064 H+ [cytosol] | several | - | - | -
THRt2r: L threonine reversible transport via proton symport | thr-L [extracellular space] <=> thr-L [cytosol] + 0.147499 H+ [cytosol] | several | - | - | -
TRPt2r: L tryptophan reversible transport via proton symport | trp-L [extracellular space] <=> trp-L [cytosol] | several | - | - | -
TTDCAt2: Tetradecanoate transport via proton symport | Tetradecanoate (n-C14:0) [extracellular space] + H+ [extracellular space] <=> Tetradecanoate (n-C14:0) [cytosol] + H+ [cytosol] | several | - | - | -
TYRt2r: L tyrosine reversible transport via proton symport | tyr-L [extracellular space] <=> tyr-L [cytosol] + 0.102026 H+ [cytosol] | several | - | - | -
URAt2: Uracil transport in via proton symport | Uracil [extracellular space] <=> Uracil [cytosol] | several | - | - | -
XYLabc: D-xylose transport via ABC system | xyl-D [extracellular space] + 2 ATP C10H12N5O13P3 [cytosol] + 2 H2O [cytosol] <=> xyl-D [cytosol] + 2 ADP C10H12N5O10P2 [cytosol] + 2 Phosphate [cytosol] + 2 H+ [cytosol] | several | - | - | -
XYLt2: D-xylose transport in via proton symport | xyl-D [extracellular space] <=> xyl-D [cytosol] | several | - | - | -
biomass_ce | Biomass: total [cytosol] <=> Biomass: total [extracellular space] | several | - | - | -
NO2t2r: Nitrite transport in via proton symport, reversible | Nitrite [extracellular space] <=> Nitrite [cytosol] | several | - | - | -
NO3t7: Nitrate transport in via nitrite antiport | Nitrite [cytosol] + Nitrate [extracellular space] + H+ [extracellular space] <=> Nitrite [extracellular space] + Nitrate [cytosol] + H+ [cytosol] | several | - | - | -
SUCCt22 | Succinate [extracellular space] + 2 H+ [extracellular space] <=> Succinate [cytosol] + 2 H+ [cytosol] | several | - | - | -
TARTRt7: Tartrate/succinate antiporter | Succinate [cytosol] + tartr-L [extracellular space] <=> Succinate [extracellular space] + tartr-L [cytosol] | several | - | - | -